A KEGG organism pathway
Organism: Nocardioides lacus (Prokaryotes > Bacteria > Actinomycetota > Nocardioides)
The steps and any description are KEGG's general ones. This genome's genes are matched to them by orthology.
Only part of this genome's gene assignments is listed here.

Reaction sequence 1
(1) beta-D-Glucose 6-phosphate <=> D-Glucono-1,5-lactone 6-phosphate. beta-D-Glucose 6-phosphate + NADP+ <=> D-Glucono-1,5-lactone 6-phosphate + NADPH + H+ (R02736, EC 1.1.1.363, 1.1.1.49). Catalysed by glucose-6-phosphate 1-dehydrogenase: zwf (P5P86_02650), zwf (P5P86_04335), zwf (P5P86_13060). Alternatively: beta-D-Glucose 6-phosphate + NAD+ <=> D-Glucono-1,5-lactone 6-phosphate + NADH + H+ (R10907, EC 1.1.1.363). Catalysed by glucose-6-phosphate 1-dehydrogenase: zwf.
(2) D-Glucono-1,5-lactone 6-phosphate <=> 6-Phospho-D-gluconate. D-Glucono-1,5-lactone 6-phosphate + H2O <=> 6-Phospho-D-gluconate (R02035, EC 3.1.1.31). Catalysed by 6-phosphogluconolactonase: pgl (P5P86_13070).
(3) 6-Phospho-D-gluconate <=> D-Ribulose 5-phosphate. 6-Phospho-D-gluconate + NADP+ <=> D-Ribulose 5-phosphate + CO2 + NADPH + H+ (R01528, EC 1.1.1.44). Catalysed by 6-phosphogluconate dehydrogenase: gnd (P5P86_01720), gndA (P5P86_15625). Alternatively: 6-Phospho-D-gluconate + NAD+ <=> D-Ribulose 5-phosphate + CO2 + NADH + H+ (R10221, EC 1.1.1.343). Catalysed by 6-phosphogluconate dehydrogenase: gnd, gndA.

Reaction sequence 2 (genes listed for only part of it)
(1) D-Fructose 6-phosphate + D-Glyceraldehyde 3-phosphate <=> D-Erythrose 4-phosphate + D-Xylulose 5-phosphate (R01067, EC 2.2.1.1). Catalysed by transketolase: tkt (P5P86_13045).
(2) D-Erythrose 4-phosphate + D-Fructose 6-phosphate <=> Sedoheptulose 7-phosphate + D-Glyceraldehyde 3-phosphate. Sedoheptulose 7-phosphate + D-Glyceraldehyde 3-phosphate <=> D-Erythrose 4-phosphate + D-Fructose 6-phosphate (R08575, EC 2.2.1.2). Catalysed by transaldolase: tal (P5P86_13050).
(3) Sedoheptulose 7-phosphate + D-Glyceraldehyde 3-phosphate <=> D-Ribose 5-phosphate + D-Xylulose 5-phosphate (R01641, EC 2.2.1.1). Catalysed by transketolase: tkt.
(4) D-Xylulose 5-phosphate <=> D-Ribulose 5-phosphate. Reaction R01529.
(5) D-Ribulose 5-phosphate <=> D-Ribose 5-phosphate. D-Ribose 5-phosphate <=> D-Ribulose 5-phosphate (R01056, EC 5.3.1.6). Catalysed by ribose 5-phosphate isomerase B: P5P86_06915.

Reaction sequence 3
(1) beta-D-Glucose 6-phosphate <=> D-Glucono-1,5-lactone 6-phosphate. Reaction R02736 (zwf), as in step 1 of reaction sequence 1.
(2) D-Glucono-1,5-lactone 6-phosphate <=> 6-Phospho-D-gluconate. Reaction R02035 (pgl), as in step 2 of reaction sequence 1.
(3) 6-Phospho-D-gluconate <=> 2-Dehydro-3-deoxy-6-phospho-D-gluconate. 6-Phospho-D-gluconate <=> 2-Dehydro-3-deoxy-6-phospho-D-gluconate + H2O (R02036, EC 4.2.1.12). Catalysed by phosphogluconate dehydratase: edd (P5P86_04330).
(4) 2-Dehydro-3-deoxy-6-phospho-D-gluconate <=> D-Glyceraldehyde 3-phosphate + Pyruvate (R05605, EC 4.1.2.14). Catalysed by 2-dehydro-3-deoxyphosphogluconate aldolase / (4S)-4-hydroxy-2-oxoglutarate aldolase: eda (P5P86_04325).

Reaction sequence 4 (genes listed for only part of it)
(1) Sulfate <=> Adenylyl sulfate. ATP + Sulfate <=> Diphosphate + Adenylyl sulfate (R00529, EC 2.7.7.4). Catalysed by sulfate adenylyltransferase subunit 2: cysD (P5P86_19100).
(2) Adenylyl sulfate <=> 3'-Phosphoadenylyl sulfate. Reaction R00509.
(3) 3'-Phosphoadenylyl sulfate <=> Sulfite. Thioredoxin + 3'-Phosphoadenylyl sulfate <=> Thioredoxin disulfide + Sulfite + Adenosine 3',5'-bisphosphate (R02021, EC 1.8.4.8). Catalysed by phosphoadenosine phosphosulfate reductase: P5P86_13245.
(4) Sulfite <=> Hydrogen sulfide. Reaction R00858 or R00859.

Reaction sequence 5 (genes listed for only part of it)
(1) beta-D-Glucose 6-phosphate <=> D-Glucono-1,5-lactone 6-phosphate. Reaction R02736 (zwf), as in step 1 of reaction sequence 1. Alternatively: Reaction R10907 (zwf), as in step 1 of reaction sequence 1.
(2) D-Glucono-1,5-lactone 6-phosphate <=> 6-Phospho-D-gluconate. Reaction R02035 (pgl), as in step 2 of reaction sequence 1.
(3) 6-Phospho-D-gluconate <=> D-Ribulose 5-phosphate. Reaction R01528 (gnd, gndA), as in step 3 of reaction sequence 1. Alternatively: Reaction R10221 (gnd, gndA), as in step 3 of reaction sequence 1.
(4) D-Ribulose 5-phosphate <=> D-Xylulose 5-phosphate. Reaction R01529.
(5) From the product of step 3: D-Ribulose 5-phosphate <=> D-Ribose 5-phosphate. Reaction R01056 (P5P86_06915), as in step 5 of reaction sequence 2.
(6) D-Ribose 5-phosphate + D-Xylulose 5-phosphate <=> Sedoheptulose 7-phosphate + D-Glyceraldehyde 3-phosphate. Reaction R01641 (tkt), as in step 3 of reaction sequence 2.
(7) Sedoheptulose 7-phosphate + D-Glyceraldehyde 3-phosphate <=> D-Erythrose 4-phosphate + D-Fructose 6-phosphate. Reaction R08575 (tal), as in step 2 of reaction sequence 2.
(8) D-Erythrose 4-phosphate + D-Xylulose 5-phosphate <=> D-Fructose 6-phosphate + D-Glyceraldehyde 3-phosphate. Reaction R01067 (tkt), as in step 1 of reaction sequence 2.
(9) D-Fructose 6-phosphate <=> alpha-D-Glucose 6-phosphate. alpha-D-Glucose 6-phosphate <=> D-Fructose 6-phosphate (R13199, EC 5.3.1.9). Catalysed by glucose-6-phosphate isomerase: pgi (P5P86_13055).
(10) alpha-D-Glucose 6-phosphate <=> beta-D-Glucose 6-phosphate (R02739, EC 5.3.1.9). Catalysed by glucose-6-phosphate isomerase: pgi.

Reaction sequence 6 (genes listed for only part of it)
(1) CO2 + D-Ribulose 1,5-bisphosphate <=> 3-Phospho-D-glycerate. Reaction R00024.
(2) 3-Phospho-D-glycerate <=> 3-Phospho-D-glyceroyl phosphate. Reaction R01512.
(3) 3-Phospho-D-glyceroyl phosphate <=> D-Glyceraldehyde 3-phosphate. D-Glyceraldehyde 3-phosphate + Orthophosphate + NAD+ <=> 3-Phospho-D-glyceroyl phosphate + NADH + H+ (R01061, EC 1.2.1.12). Catalysed by glyceraldehyde 3-phosphate dehydrogenase (phosphorylating): gap (P5P86_13095).
(4) D-Glyceraldehyde 3-phosphate <=> Glycerone phosphate (R01015, EC 5.3.1.1). Catalysed by triosephosphate isomerase (TIM): tpiA (P5P86_13085).
(5) D-Glyceraldehyde 3-phosphate + Glycerone phosphate <=> D-Fructose 1,6-bisphosphate. D-Fructose 1,6-bisphosphate <=> Glycerone phosphate + D-Glyceraldehyde 3-phosphate (R01068, EC 4.1.2.13). Catalysed by fructose-bisphosphate aldolase, class II: fbaA (P5P86_00180).
(6) D-Fructose 1,6-bisphosphate <=> D-Fructose 6-phosphate. D-Fructose 1,6-bisphosphate + H2O <=> D-Fructose 6-phosphate + Orthophosphate (R00762, EC 3.1.3.11). Catalysed by fructose-1,6-bisphosphatase II: glpX (P5P86_06145).
(7) D-Fructose 6-phosphate + D-Glyceraldehyde 3-phosphate <=> D-Erythrose 4-phosphate + D-Xylulose 5-phosphate. Reaction R01067 (tkt), as in step 1 of reaction sequence 2.
(8) D-Erythrose 4-phosphate + Glycerone phosphate <=> Sedoheptulose 1,7-bisphosphate. Sedoheptulose 1,7-bisphosphate <=> Glycerone phosphate + D-Erythrose 4-phosphate (R01829, EC 4.1.2.13). Catalysed by fructose-bisphosphate aldolase, class II: fbaA.
(9) From the product of step 7: D-Erythrose 4-phosphate + D-Fructose 6-phosphate <=> Sedoheptulose 7-phosphate + D-Glyceraldehyde 3-phosphate. Reaction R08575 (tal), as in step 2 of reaction sequence 2.
(10) From the product of step 8: Sedoheptulose 1,7-bisphosphate <=> Sedoheptulose 7-phosphate. Reaction R01845.
(11) Sedoheptulose 7-phosphate + D-Glyceraldehyde 3-phosphate <=> D-Ribose 5-phosphate + D-Xylulose 5-phosphate. Reaction R01641 (tkt), as in step 3 of reaction sequence 2.
(12) D-Ribose 5-phosphate <=> D-Ribulose 5-phosphate. Reaction R01056 (P5P86_06915), as in step 5 of reaction sequence 2.
(13) From the product of step 11: D-Xylulose 5-phosphate <=> D-Ribulose 5-phosphate. Reaction R01529.
(14) D-Ribulose 5-phosphate <=> D-Ribulose 1,5-bisphosphate. Reaction R01523.

Further reactions
* Succinate <=> Fumarate. Quinone + Succinate <=> Hydroquinone + Fumarate (R02164, EC 1.3.5.1). Catalysed by succinate dehydrogenase flavoprotein subunit: P5P86_17395.
* L-erythro-3-Methylmalyl-CoA <=> 2-Methylfumaryl-CoA. L-erythro-3-Methylmalyl-CoA <=> 2-Methylfumaryl-CoA + H2O (R05076, EC 4.2.1.148). Catalysed by 2-methylfumaryl-CoA hydratase: P5P86_16095.
* Acetoacetyl-CoA <=> Acetyl-CoA. 2 Acetyl-CoA <=> CoA + Acetoacetyl-CoA (R00238, EC 2.3.1.9). Catalysed by acetyl-CoA C-acetyltransferase: P5P86_02470, P5P86_14735.
* Succinate <=> Succinyl-CoA. ATP + Succinate + CoA <=> ADP + Orthophosphate + Succinyl-CoA (R00405, EC 6.2.1.5). Catalysed by succinyl-CoA synthetase alpha subunit: sucD (P5P86_17500); succinyl-CoA synthetase beta subunit: sucC (P5P86_17505).
* 2-Oxoglutarate <=> Isocitrate. Isocitrate + NADP+ <=> 2-Oxoglutarate + CO2 + NADPH + H+ (R00267, EC 1.1.1.42). Catalysed by isocitrate dehydrogenase: P5P86_17455.
* Isocitrate <=> Oxalosuccinate. Isocitrate + NADP+ <=> Oxalosuccinate + NADPH + H+ (R01899, EC 1.1.1.42). Catalysed by isocitrate dehydrogenase: P5P86_17455.
* Oxalosuccinate <=> 2-Oxoglutarate. Oxalosuccinate <=> 2-Oxoglutarate + CO2 (R00268, EC 1.1.1.42). Catalysed by isocitrate dehydrogenase: P5P86_17455.
* 2-Oxoglutarate <=> L-Glutamate. L-Glutamate + NADP+ + H2O <=> 2-Oxoglutarate + Ammonia + NADPH + H+ (R00248, EC 1.4.1.13). Catalysed by glutamate synthase (NADPH) large chain: gltB (P5P86_08720).
* 5-Aminopentanoate <=> 5-Oxopentanoate. 5-Aminopentanoate + 2-Oxoglutarate <=> 5-Oxopentanoate + L-Glutamate (R02274, EC 2.6.1.48). Catalysed by 4-aminobutyrate aminotransferase / (S)-3-amino-2-methylpropionate transaminase / 5-aminovalerate transaminase: gabT (P5P86_18620).
* 2-Phospho-D-glycerate <=> Phosphoenolpyruvate. 2-Phospho-D-glycerate <=> Phosphoenolpyruvate + H2O (R00658, EC 4.2.1.11). Catalysed by enolase 1/2/3: eno (P5P86_05820).
* 5,10-Methylenetetrahydrofolate <=> 5-Methyltetrahydrofolate. 5-Methyltetrahydrofolate + NAD+ <=> 5,10-Methylenetetrahydrofolate + NADH + H+ (R07168, EC 1.5.1.54). Catalysed by methylenetetrahydrofolate reductase (NADH): metF (P5P86_08435).
* (2S)-Lactyl-2-diphospho-5'-guanosine + 7,8-Didemethyl-8-hydroxy-5-deazariboflavin <=> Coenzyme F420-0. 7,8-Didemethyl-8-hydroxy-5-deazariboflavin + (2S)-Lactyl-2-diphospho-5'-guanosine <=> Coenzyme F420-0 + GMP (R09398, EC 2.7.8.28). Catalysed by LPPG:FO 2-phospho-L-lactate transferase: cofD (P5P86_16290).
* D-Galacturonate <=> D-Tagaturonate (R01983, EC 5.3.1.12). Catalysed by glucuronate isomerase: uxaC (P5P86_14120).
* 3-(Methylthio)acryloyl-CoA <=> Methanethiol + Acetaldehyde. 3-(Methylthio)acryloyl-CoA + 2 H2O <=> Acetaldehyde + Methanethiol + CoA + CO2 (R10936, EC 4.2.1.155). Catalysed by (methylthio)acryloyl-CoA hydratase: P5P86_15405.
* Acetate <=> Acetyl-CoA. ATP + Acetate + CoA <=> ADP + Acetyl-CoA + Orthophosphate (R00229, EC 6.2.1.13). Catalysed by acetate---CoA ligase (ADP-forming): P5P86_09315.
* Glycolate <=> Glyoxylate. Glycolate + Oxygen <=> Glyoxylate + Hydrogen peroxide (R00475, EC 1.1.3.15). Catalysed by glycolate dehydrogenase FAD-linked subunit: P5P86_18970.
* Glycolate <=> Glyoxylate. Glycolate + Acceptor <=> Glyoxylate + Reduced acceptor (R00476, EC 1.1.99.14). Catalysed by glycolate dehydrogenase FAD-linked subunit: P5P86_18970.
* Pyruvate <=> Phosphoenolpyruvate. ATP + Pyruvate <=> ADP + Phosphoenolpyruvate (R00200, EC 2.7.1.40). Catalysed by pyruvate kinase: pyk (P5P86_08730).
* Enolpyruvoyl-2-diphospho-5'-guanosine + 7,8-Didemethyl-8-hydroxy-5-deazariboflavin <=> Dehydro coenzyme F420-0. Enolpyruvoyl-2-diphospho-5'-guanosine + 7,8-Didemethyl-8-hydroxy-5-deazariboflavin <=> GMP + Dehydro coenzyme F420-0 (R12648, EC 2.7.8.28). Catalysed by LPPG:FO 2-phospho-L-lactate transferase: cofD.
* Pyruvate <=> Acetyl-CoA. Pyruvate + CoA + NAD+ <=> Acetyl-CoA + CO2 + NADH + H+ (R00209, EC 1.2.1.104). Catalysed by pyruvate dehydrogenase E1 component: aceE (P5P86_14010); dihydrolipoyl dehydrogenase: lpdA (P5P86_17220); pyruvate dehydrogenase E2 component (dihydrolipoyllysine-residue acetyltransferase): sucB (P5P86_13410).
* L-Glutamate <=> L-Glutamine. 2 L-Glutamate + NADP+ <=> L-Glutamine + 2-Oxoglutarate + NADPH + H+ (R00114, EC 1.4.1.13). Catalysed by glutamate synthase (NADPH) large chain: gltB.
* 2-Oxoglutarate <=> Succinyl-CoA. 2-Oxoglutarate + CoA + NAD+ <=> Succinyl-CoA + CO2 + NADH + H+ (R08549, EC 1.2.1.105). Catalysed by dihydrolipoyl dehydrogenase: lpdA.
* 4-Aminobutanoate <=> Succinate semialdehyde. 4-Aminobutanoate + 2-Oxoglutarate <=> Succinate semialdehyde + L-Glutamate (R01648, EC 2.6.1.19). Catalysed by 4-aminobutyrate aminotransferase / (S)-3-amino-2-methylpropionate transaminase / 5-aminovalerate transaminase: gabT.
* L-Glutamate <=> L-Glutamyl-tRNA(Glu). tRNA(Glu) + L-Glutamate + ATP <=> L-Glutamyl-tRNA(Glu) + Diphosphate + AMP (R05578, EC 6.1.1.17). Catalysed by glutamyl-tRNA synthetase: gltX (P5P86_07400).
* 5-Aminolevulinate <=> Porphobilinogen. 2 5-Aminolevulinate <=> Porphobilinogen + 2 H2O (R00036, EC 4.2.1.24). Catalysed by porphobilinogen synthase: hemB (P5P86_03630).
* Porphobilinogen <=> Hydroxymethylbilane. 4 Porphobilinogen + H2O <=> Hydroxymethylbilane + 4 Ammonia (R00084, EC 2.5.1.61). Catalysed by hydroxymethylbilane synthase: hemC (P5P86_03620).
* Uroporphyrinogen III <=> Precorrin 2. 2 S-Adenosyl-L-methionine + Uroporphyrinogen III <=> 2 S-Adenosyl-L-homocysteine + Precorrin 2 (R03194, EC 2.1.1.107). Catalysed by uroporphyrin-III C-methyltransferase / precorrin-2 dehydrogenase / sirohydrochlorin ferrochelatase: cobA (P5P86_12805).
* Precorrin 2 <=> Sirohydrochlorin. Precorrin 2 + NAD+ <=> Sirohydrochlorin + NADH + H+ (R03947, EC 1.3.1.76). Catalysed by uroporphyrin-III C-methyltransferase / precorrin-2 dehydrogenase / sirohydrochlorin ferrochelatase: cobA.
* alpha-D-Glucose 6-phosphate <=> beta-D-Fructose 6-phosphate (R02740, EC 5.3.1.9). Catalysed by glucose-6-phosphate isomerase: pgi.
* 3,4-Dihydroxybenzoate <=> 3-Carboxy-cis,cis-muconate. 3,4-Dihydroxybenzoate + Oxygen <=> 3-Carboxy-cis,cis-muconate (R01631, EC 1.13.11.3). Catalysed by protocatechuate 3,4-dioxygenase, alpha subunit: pcaG (P5P86_19955); protocatechuate 3,4-dioxygenase, beta subunit: pcaH (P5P86_19960).
* Formate <=> CO2. Formate + NAD+ <=> H+ + CO2 + NADH (R00519, EC 1.17.1.9). Catalysed by formate dehydrogenase major subunit: fdh (P5P86_10945).
* 2-Oxohept-3-enedioate <=> 2,4-Dihydroxyhept-2-enedioate. 2-Oxohept-3-enedioate + H2O <=> 2,4-Dihydroxyhept-2-enedioate (R04132, EC 4.2.1.-). Catalysed by 2-oxo-hept-3-ene-1,7-dioate hydratase: hpaH (P5P86_09640).
* Urate <=> 5-Hydroxyisourate. Urate + Oxygen + H2O <=> 5-Hydroxyisourate + Hydrogen peroxide (R02106, EC 1.7.3.3). Catalysed by urate oxidase: pucL (P5P86_02105).
* (S)-Allantoin <=> Allantoate. (S)-Allantoin + H2O <=> Allantoate (R02425, EC 3.5.2.5). Catalysed by allantoinase: allB (P5P86_02100).
* 1,3,7-Trimethyluric acid <=> 3,6,8-Trimethylallantoin. 1,3,7-Trimethyluric acid + Oxygen + 2 H2O <=> 3,6,8-Trimethylallantoin + CO2 + Hydrogen peroxide (R07981, EC 1.7.3.3). Catalysed by urate oxidase: pucL.
* 2-Dehydro-3-deoxy-L-galactonate <=> (4S)-4,6-Dihydroxy-2,5-dioxohexanoate. 2-Dehydro-3-deoxy-L-galactonate + NAD+ <=> (4S)-4,6-Dihydroxy-2,5-dioxohexanoate + NADH + H+ (R11035, EC 1.1.1.389). Catalysed by 2-dehydro-3-deoxy-L-galactonate 5-dehydrogenase: P5P86_11310.
* O-Phospho-L-serine <=> L-Serine. O-Phospho-L-serine + H2O <=> L-Serine + Orthophosphate (R00582, EC 3.1.3.3). Catalysed by phosphoserine phosphatase: serB (P5P86_12915).
* Ethanol <=> Acetaldehyde. Ethanol + NAD+ <=> Acetaldehyde + NADH + H+ (R00754, EC 1.1.1.1). Catalysed by alcohol dehydrogenase: P5P86_01335; alcohol dehydrogenase, propanol-preferring: P5P86_01780.
* D-Fructose 1-phosphate <=> Glycerone phosphate. D-Fructose 1-phosphate <=> Glycerone phosphate + D-Glyceraldehyde (R02568, EC 4.1.2.13). Catalysed by fructose-bisphosphate aldolase, class II: fbaA.
* beta-D-Glucose <=> D-Glucono-1,5-lactone. beta-D-Glucose + NAD+ <=> D-Glucono-1,5-lactone + NADH + H+ (R01520, EC 1.1.1.47). Catalysed by glucose 1-dehydrogenase: P5P86_13735.
* beta-D-Glucose <=> D-Glucono-1,5-lactone. beta-D-Glucose + NADP+ <=> D-Glucono-1,5-lactone + NADPH + H+ (R01521, EC 1.1.1.47). Catalysed by glucose 1-dehydrogenase: P5P86_13735.
* beta-D-Glucose <=> beta-D-Glucose 6-phosphate. ATP + beta-D-Glucose <=> ADP + beta-D-Glucose 6-phosphate (R01600, EC 2.7.1.2). Catalysed by glucokinase: P5P86_13825.
* alpha-D-Glucose <=> alpha-D-Glucose 6-phosphate. ATP + alpha-D-Glucose <=> ADP + alpha-D-Glucose 6-phosphate (R01786, EC 2.7.1.2). Catalysed by glucokinase: P5P86_13825.
* D-Glucose 1-phosphate <=> alpha-D-Glucose 6-phosphate (R00959, EC 5.4.2.2). Catalysed by phosphoglucomutase: pgm (P5P86_00515).
* Butanoyl-CoA <=> Crotonoyl-CoA. Butanoyl-CoA + NADP+ <=> Crotonoyl-CoA + NADPH + H+ (R09738, EC 1.3.1.86). Catalysed by crotonyl-CoA reductase: ccrA (P5P86_14750).
* Cholesterol <=> Cholest-4-en-3-one. Cholesterol + Oxygen <=> Cholest-4-en-3-one + Hydrogen peroxide (R01459, EC 1.1.3.6). Catalysed by cholesterol oxidase: P5P86_17655.
* D-Glucuronate <=> D-Fructuronate (R01482, EC 5.3.1.12). Catalysed by glucuronate isomerase: uxaC.
* L-Homoserine <=> O-Phospho-L-homoserine. ATP + L-Homoserine <=> ADP + O-Phospho-L-homoserine (R01771, EC 2.7.1.39). Catalysed by homoserine kinase: thrB (P5P86_14955).
* O-Phospho-L-homoserine <=> L-Threonine. O-Phospho-L-homoserine + H2O <=> L-Threonine + Orthophosphate (R01466, EC 4.2.3.1). Catalysed by threonine synthase: thrC (P5P86_04710), thrC (P5P86_14960).
* L-Rhamnose <=> L-Rhamnulose (R02437, EC 5.3.1.14). Catalysed by L-rhamnose isomerase / sugar isomerase: rhaI (P5P86_18130).
* L-Rhamnulose <=> L-Rhamnulose 1-phosphate. ATP + L-Rhamnulose <=> ADP + L-Rhamnulose 1-phosphate (R03014, EC 2.7.1.5). Catalysed by rhamnulokinase: P5P86_18120.
* N-Succinyl-LL-2,6-diaminoheptanedioate <=> LL-2,6-Diaminoheptanedioate. N-Succinyl-LL-2,6-diaminoheptanedioate + H2O <=> Succinate + LL-2,6-Diaminoheptanedioate (R02734, EC 3.5.1.18). Catalysed by succinyl-diaminopimelate desuccinylase: dapE (P5P86_06465).
* LL-2,6-Diaminoheptanedioate <=> meso-2,6-Diaminoheptanedioate (R02735, EC 5.1.1.7). Catalysed by diaminopimelate epimerase: dapF (P5P86_17925).
* meso-2,6-Diaminoheptanedioate <=> L-Lysine. meso-2,6-Diaminoheptanedioate <=> L-Lysine + CO2 (R00451, EC 4.1.1.20). Catalysed by diaminopimelate decarboxylase: lysA (P5P86_14975).
* D-Allose 6-phosphate <=> D-Allulose 6-phosphate (R09030, EC 5.3.1.6). Catalysed by ribose 5-phosphate isomerase B: P5P86_06915.
* O-Phospho-L-serine <=> 3-Phosphonooxypyruvate. O-Phospho-L-serine + 2-Oxoglutarate <=> 3-Phosphonooxypyruvate + L-Glutamate (R04173, EC 2.6.1.52). Catalysed by phosphoserine aminotransferase: serC (P5P86_18795).
* 2,3,4,5-Tetrahydrodipicolinate <=> (2S,4S)-4-Hydroxy-2,3,4,5-tetrahydrodipicolinate. 2,3,4,5-Tetrahydrodipicolinate + NAD+ + H2O <=> (2S,4S)-4-Hydroxy-2,3,4,5-tetrahydrodipicolinate + NADH + H+ (R04198, EC 1.17.1.8). Catalysed by 4-hydroxy-tetrahydrodipicolinate reductase: dapB (P5P86_08040).
* 2,3,4,5-Tetrahydrodipicolinate <=> (2S,4S)-4-Hydroxy-2,3,4,5-tetrahydrodipicolinate. 2,3,4,5-Tetrahydrodipicolinate + NADP+ + H2O <=> (2S,4S)-4-Hydroxy-2,3,4,5-tetrahydrodipicolinate + NADPH + H+ (R04199, EC 1.17.1.8). Catalysed by 4-hydroxy-tetrahydrodipicolinate reductase: dapB.
* 2,3,4,5-Tetrahydrodipicolinate <=> N-Succinyl-2-L-amino-6-oxoheptanedioate. Succinyl-CoA + 2,3,4,5-Tetrahydrodipicolinate + H2O <=> CoA + N-Succinyl-2-L-amino-6-oxoheptanedioate (R04365, EC 2.3.1.117). Catalysed by 2,3,4,5-tetrahydropyridine-2,6-dicarboxylate N-succinyltransferase: dapD (P5P86_06435).
* trans-3-Chloro-2-propene-1-ol <=> trans-3-Chloroallyl aldehyde. trans-3-Chloro-2-propene-1-ol + NAD+ <=> trans-3-Chloroallyl aldehyde + NADH + H+ (R05233, EC 1.1.1.1). Catalysed by alcohol dehydrogenase: P5P86_01335; alcohol dehydrogenase, propanol-preferring: P5P86_01780.
* cis-3-Chloro-2-propene-1-ol <=> cis-3-Chloroallyl aldehyde. cis-3-Chloro-2-propene-1-ol + NAD+ <=> cis-3-Chloroallyl aldehyde + NADH + H+ (R05234, EC 1.1.1.1). Catalysed by alcohol dehydrogenase: P5P86_01335; alcohol dehydrogenase, propanol-preferring: P5P86_01780.
* Urea-1-carboxylate <=> CO2. Urea-1-carboxylate + H2O <=> 2 CO2 + 2 Ammonia (R00005, EC 3.5.1.54). Catalysed by allophanate hydrolase: atzF (P5P86_11585).
* 1-Hydroxymethylnaphthalene <=> 1-Naphthaldehyde. 1-Hydroxymethylnaphthalene + NAD+ <=> 1-Naphthaldehyde + NADH + H+ (R06917, EC 1.1.1.1). Catalysed by alcohol dehydrogenase: P5P86_01335; alcohol dehydrogenase, propanol-preferring: P5P86_01780.
* (2-Naphthyl)methanol <=> 2-Naphthaldehyde. (2-Naphthyl)methanol + NAD+ <=> 2-Naphthaldehyde + NADH + H+ (R06927, EC 1.1.1.1). Catalysed by alcohol dehydrogenase: P5P86_01335; alcohol dehydrogenase, propanol-preferring: P5P86_01780.

Other genes on the map
* P5P86_09335: CaiB/BaiF CoA-transferase family protein [K01796; EC 5.1.99.4]

The pathway described above: Microbial metabolism in diverse environments - Nocardioides lacus
KEGG pathway nlb01120
Class: Pathway map

Modules complete in this genome
* Pentose phosphate pathway, oxidative phase, glucose-6P => ribulose-5P (M00006)
* Pentose phosphate pathway, non-oxidative phase, fructose-6P => ribose-5P (M00007)
* Entner-Doudoroff pathway, glucose-6P => glyceraldehyde-3P + pyruvate (M00008)
* Assimilatory sulfate reduction, sulfate => H2S (M00176)
